Phospholipid Biosynthesis CL(14:0/18:1(11Z)/18:1(9Z)/18:1(11Z)) (PW758528)

Organism: Escherichia coli
Category: Metabolic

Description:
Phospholipids are membrane components in E. coli. The major phospholipids of E. coli are phosphatidylethanolamine, phosphatidylglycerol and cardiolipin. All phospholipids contain sn-glycerol-3-phosphate esterified with fatty acids at the sn-1 and sn-2 positions. The reaction starts from a glycerone phosphate (dihydroxyacetone phosphate) produced in glycolysis. The glycerone phosphate is transformed to a sn-glycerol 3-phosphate (glycerol 3 phosphate) by NADPH driven glycerol-3-phosphate dehydrogenase. Sn-glycerol 3-phosphate is transformed to a 1-acyl-sn-glycerol 3-phosphate(1-oleyl-2-lyso-phosphatidate , 1-palmitoylglycerol 3-phosphate , 1-stearoyl-sn-glycerol 3-phosphate). This can be achieve by a sn-glycerol-3-phosphate 1-0-acyltransferase that interacts either with a long-chain acyl-CoA or with an acyl-[acp]. The 1-acyl-sn-glycerol 3-phosphate is transformed into a 1,2-diacyl-sn-glycerol 3-phosphate through a 1-acylglycerol-3-phosphate O-acyltransferase. This compound is then converted into a CPD-diacylglycerol through a CTP (phosphatidate cytididyltransferase. CPD-diacylglycerol can be transformed either to a L-1-phosphatidylserine or a L-1-phosphatidylglycerol-phosphate through a phosphatidylserine synthase or a phosphatidylglycerophosphate synthase respectively. The L-1-phosphatidylserine transforms into L-1-phosphatidylethanolamine through a phosphatidylserine decarboxylase, o the other hand L-1-phosphatidylglycerol-phosphate gets transformed into a L-1-phosphatidyl-glycerol through a phosphatidylglycerophosphatase. These 2 products combines produce a cardiolipin and a ethanolamine. The L-1 phosphatidyl-glycerol can also interact with cardiolipin synthase resulting in a glycerol and a cardiolipin.

References:
PMID 26443744